GCF_001611015.1 (allons42/eBiota): Tyrosine metabolism
Organism: an organism or community that the file does not name
6 reactions and 7 genes.
The model file names no subsystems; reactions are grouped by the subsystem or pathway that their identifiers have in BiGG, VMH, KEGG or MetaCyc, so a group may be only a fragment of its pathway.

1. 4 Hydroxyphenylpyruvateoxygen oxidoreductase (34HPPOR), EC 1.13.11.27
   3-(4-Hydroxyphenyl)pyruvate + O2 → CO2 + Homogentisate  (cytosol)
   Genes: WP_054929180.1

2. Homogentisateoxygen 1 2 oxidoreductase  decyclizing (HGNTOR), EC 1.13.11.5
   O2 + Homogentisate → H+ + 4 Maleylacetoacetate  (cytosol)
   Genes: WP_062915740.1

3. Maleylacetoacetate isomerase (MACACI), EC 5.2.1.2
   4 Maleylacetoacetate → 4 Fumarylacetoacetate  (cytosol)
   Genes: WP_054929645.1

4. Fumarylacetoacetase (FUMAC), EC 3.7.1.2
   H2O + 4 Fumarylacetoacetate → Acetoacetate + Fumarate + H+  (cytosol)
   Genes: WP_062915739.1

5. 2-hydroxyhepta-2,4-diene-1,7-dioate isomerase (HHDDI)
   2-Hydroxyhepta-2-4-dienedioate ⇌ 2-Oxohept-3-ene-1,7-dioate  (cytosol)
   Genes: WP_062915064.1 or WP_062917709.1

6. 2-oxo-hept-3-ene-1,7-dioate hydratase (OHEDH), EC 4.2.1.-
   H2O + 2-Oxohept-3-ene-1,7-dioate → 2,4-Dihydroxyhept-2-enedioate  (cytosol)
   Genes: WP_062917713.1